One subsystem of The Consensus Genome-Scale Metabolic Model of Yeast (hongzhonglu/digital_cell_course), a genome-scale metabolic model of Saccharomyces cerevisiae S288C: 18 reactions and 10 genes.

- acetyl-CoA + ACP1 <-> acetyl-ACP + CoA in the mitochondrion. acetyl-CoA ACP transacylase, encoded by ACP1 [YKL192C]. PMID 15387819.
- acetyl-CoA + ATP + bicarbonate -> ADP + H+ + malonyl-CoA + phosphate in the cytoplasm. acetyl-CoA carboxylase, reaction (EC 6.3.4.14), encoded by BPL1 [YDL141W] and ACC1 [YNR016C].
- acetyl-CoA + 21 H+ + 7 malonyl-CoA + 14 NADPH -> 7 CO2 + 7 CoA + 7 H2O + 14 NADP(+) + palmitoyl-CoA in the cytoplasm. fatty-acyl-CoA synthase (n-C16:0CoA) (EC 2.3.1.86), encoded by FAS1 [YKL182W] and FAS2 [YPL231W]. PMID 22345606.
- acetyl-CoA + 24 H+ + 8 malonyl-CoA + 16 NADPH -> 8 CO2 + 8 CoA + 8 H2O + 16 NADP(+) + stearoyl-CoA in the cytoplasm. fatty-acyl-CoA synthase (n-C18:0CoA) (EC 2.3.1.86), encoded by FAS1 [YKL182W] and FAS2 [YPL231W]. PMID 22345606.
- malonyl-CoA + ACP1 <-> carboxyacetyl-ACP + CoA in the mitochondrion. malonyl-CoA-ACP transacylase (EC 2.3.1.39), encoded by ACP1 [YKL192C] and MCT1 [YOR221C]. PMID 15387819.
- CoA + ATP + laurate <-> lauroyl-CoA + AMP + diphosphate in the endoplasmic reticulum membrane. fatty-acid--CoA ligase (dodecanoate), ER membrane (EC 6.2.1.3), encoded by FAA1 [YOR317W]. PMID 22345606.
- CoA + ATP + myristate <-> myristoyl-CoA + AMP + diphosphate in the endoplasmic reticulum membrane. fatty-acid--CoA ligase (tetradecanoate), ER membrane (EC 6.2.1.3), encoded by FAA4 [YMR246W] or FAA1 [YOR317W]. PMID 22345606.
- CoA + ATP + palmitate <-> palmitoyl-CoA + AMP + diphosphate in the endoplasmic reticulum membrane. fatty-acid--CoA ligase (hexadecanoate), ER membrane (EC 6.2.1.3), encoded by FAA4 [YMR246W] or FAA1 [YOR317W]. PMID 22345606.
- CoA + ATP + palmitoleate <-> palmitoleoyl-CoA(4-) + AMP + diphosphate in the endoplasmic reticulum membrane. fatty-acid--CoA ligase (hexadecenoate), ER membrane (EC 6.2.1.3), encoded by FAA4 [YMR246W] or FAA1 [YOR317W]. PMID 22345606.
- CoA + ATP + stearate <-> stearoyl-CoA + AMP + diphosphate in the endoplasmic reticulum membrane. fatty-acid--CoA ligase (octadecanoate), ER membrane (EC 6.2.1.3), encoded by FAA4 [YMR246W] or FAA1 [YOR317W]. PMID 22345606.
- CoA + ATP + oleate <-> oleoyl-CoA + AMP + diphosphate in the endoplasmic reticulum membrane. fatty-acid--CoA ligase (octadecenoate), ER membrane (EC 6.2.1.3), encoded by FAA4 [YMR246W] or FAA1 [YOR317W]. PMID 22345606.
- CoA + ATP + laurate <-> diphosphate + AMP + lauroyl-CoA in the lipid particle. fatty-acid--CoA ligase (dodecanoate), lipid particle (EC 6.2.1.3), encoded by FAA1 [YOR317W]. PMID 22345606.
- CoA + ATP + myristate <-> diphosphate + AMP + myristoyl-CoA in the lipid particle. fatty-acid--CoA ligase (tetradecanoate), lipid particle (EC 6.2.1.3), encoded by FAA4 [YMR246W] or FAA1 [YOR317W]. PMID 22345606.
- CoA + ATP + palmitate <-> diphosphate + AMP + palmitoyl-CoA in the lipid particle. fatty-acid--CoA ligase (hexadecanoate), lipid particle (EC 6.2.1.3), encoded by FAA4 [YMR246W] or FAA1 [YOR317W]. PMID 22345606.
- CoA + ATP + palmitoleate <-> diphosphate + AMP + palmitoleoyl-CoA(4-) in the lipid particle. fatty-acid--CoA ligase (hexadecenoate), lipid particle (EC 6.2.1.3), encoded by FAA4 [YMR246W] or FAA1 [YOR317W]. PMID 22345606.
- CoA + ATP + stearate <-> diphosphate + AMP + stearoyl-CoA in the lipid particle. fatty-acid--CoA ligase (octadecanoate), lipid particle (EC 6.2.1.3), encoded by FAA4 [YMR246W] or FAA1 [YOR317W]. PMID 22345606.
- CoA + ATP + oleate <-> diphosphate + AMP + oleoyl-CoA in the lipid particle. fatty-acid--CoA ligase (octadecenoate), lipid particle (EC 6.2.1.3), encoded by FAA4 [YMR246W] or FAA1 [YOR317W]. PMID 22345606.
- ATP + CoA + (9Z,12Z)-octadecadienoate -> AMP + diphosphate + trans-2,cis-9-octadecadienoyl-CoA in the cytoplasm. long-chain-fatty-acid---CoA ligase (EC 6.2.1.3), encoded by FAA1 [YOR317W] or FAA2 [YER015W] or FAA4 [YMR246W] or FAA3 [YIL009W]. metabolites observed in metabolomics data (PR #156)

Subsystem: Fatty acid biosynthesis